A KEGG organism pathway
Organism: Yersinia pseudotuberculosis PA3606 (Prokaryotes > Bacteria > Enterobacteria > Yersinia)
The steps and any description are KEGG's general ones. This genome's genes are matched to them by orthology.

Genes:
- BZ19_42: D-alanine--D-alanine ligase family protein [K01921; EC 6.3.2.4]
- alr (BZ19_3847): alanine racemase [K01775; EC 5.1.1.1]
- murF (BZ19_36): UDP-N-acetylmuramoyl-tripeptide--D-alanyl-D-alanine ligase family protein [K01929; EC 6.3.2.10]
- mraY (BZ19_37): phospho-N-acetylmuramoyl-pentapeptide-transferase [K01000; EC 2.7.8.13]
- murG (BZ19_40): undecaprenyldiphospho-muramoylpentapeptide beta-N-acetylglucosaminyltransferase [K02563; EC 2.4.1.227]

Name of this pathway: Vancomycin resistance - Yersinia pseudotuberculosis PA3606
KEGG pathway ypf01502
Class: Human Diseases > Drug resistance: antimicrobial
